One subsystem of Heriocheircanceri (maureencarey/paradigm), a genome-scale metabolic model of an organism or community that the file does not name: 7 reactions and 3 genes.
The model file names no subsystems; reactions are grouped by the subsystem or pathway that their identifiers have in BiGG, VMH, KEGG or MetaCyc, so a group may be only a fragment of its pathway.

- Beta D glucose 6 phosphate -> D-Fructose 6-phosphate in the cytosol. Glucose 6 phosphate isomerase (EC 5.3.1.9), encoded by A0H76_1402-t39_1-p1.
- D-Glycerate 2-phosphate -> 3-Phospho-D-glycerate in the cytosol. Phosphoglycerate mutase (EC 5.4.2.11, 5.4.2.12, 5.4.2.1), encoded by A0H76_1326-t39_1-p1.
- 3-Phospho-D-glyceroyl phosphate -> 2 3 Disphospho D glycerate + H+ in the cytosol. Diphosphoglyceromutase (EC 5.4.2.4), encoded by A0H76_1326-t39_1-p1.
- Beta D glucose 6 phosphate -> Beta-D-Fructose 6-phosphate in the cytosol. Glucose-6-phosphate isomerase (g6p-B) (EC 5.3.1.9), encoded by A0H76_777-t39_1-p1.
- Dihydroxyacetone phosphate <-> Glyceraldehyde 3-phosphate in the cytosol. Triose-phosphate isomerase (EC 5.3.1.1), no gene assigned.
- ATP + D-Glucose -> ADP + D-Glucose 6-phosphate + H+ in the cytosol. Hexokinase (D-glucose:ATP) (EC 2.7.1.2, 2.7.1.1), no gene assigned.
- D-Glucose 6-phosphate -> D-Fructose 6-phosphate in the cytosol. Glucose-6-phosphate isomerase (EC 5.3.1.9), encoded by A0H76_1402-t39_1-p1 or A0H76_777-t39_1-p1.

Subsystem: Glycolysis / Gluconeogenesis